One carbon pool by folate in Granulicella mallensis MP5ACTX8
Subsystem of KBase model GCF_000178955.2, a genome-scale metabolic model of Granulicella mallensis MP5ACTX8. It holds 7 reactions and 8 genes.
The model file names no subsystems; reactions are grouped by the subsystem or pathway that their identifiers have in BiGG, VMH, KEGG or MetaCyc, so a group may be only a fragment of its pathway.

- NADP + 5-Methyltetrahydrofolate ⇌ NADPH + H+ + 5-10-Methylenetetrahydrofolate in the cytosol. 5-methyltetrahydrofolate:NADP+ oxidoreductase (EC 1.5.1.20), encoded by ACIX8_RS16790.
- NADP + 5-10-Methylenetetrahydrofolate ⇌ NADPH + 5-10-Methenyltetrahydrofolate in the cytosol. 5,10-methylenetetrahydrofolate:NADP+ oxidoreductase (EC 1.5.1.5), encoded by ACIX8_RS21570.
- H2O + 5-10-Methenyltetrahydrofolate ⇌ H+ + 10-Formyltetrahydrofolate in the cytosol. 5,10-Methenyltetrahydrofolate 5-hydrolase(decyclizing) (EC 3.5.4.9), encoded by ACIX8_RS21570.
- NH3 + 5-10-Methenyltetrahydrofolate → 2 H+ + 5-Formiminotetrahydrofolate in the cytosol. 5-Formiminotetrahydrofolate ammonia-lyase (cyclizing) (EC 4.3.1.4), encoded by ACIX8_RS24540.
- NAD + 5-Methyltetrahydrofolate ⇌ NADH + H+ + 5-10-Methylenetetrahydrofolate in the cytosol. 5-methyltetrahydrofolate:NAD+ oxidoreductase (EC 1.5.1.20), encoded by ACIX8_RS16790.
- NADP + Tetrahydrofolate ⇌ NADPH + H+ + Dihydrofolate in the cytosol. 5,6,7,8-Tetrahydrofolate:NADP+ oxidoreductase (EC 1.5.1.3), encoded by ACIX8_RS09275 or (ACIX8_RS11535 and ACIX8_RS06290 and ACIX8_RS13120 and ACIX8_RS09950).
- NADP + Dihydrofolate ⇌ NADPH + H+ + Folate in the cytosol. Dihydrofolate:NADP+ oxidoreductase (EC 1.5.1.3), encoded by ACIX8_RS09275 or (ACIX8_RS11535 and ACIX8_RS06290 and ACIX8_RS13120 and ACIX8_RS09950).